One subsystem of Lactobacillus namurensis str. Chizuka 01 (Tjmoutinho/Lactobacillus), a genome-scale metabolic model of Levilactobacillus namurensis str. Chizuka 01: 5 reactions and 6 genes.
The model file names no subsystems; reactions are grouped by the subsystem or pathway that their identifiers have in BiGG, VMH, KEGG or MetaCyc, so a group may be only a fragment of its pathway.

- H2O + Cys-Gly <=> Glycine + L-Cysteine in the cytosol. L-cysteinylglycine dipeptidase (EC 3.4.11.1, 3.4.11.2, 3.4.11.23), encoded by (1302286_._3_._peg_._2161 or 1302286_._3_._peg_._687) or 1302286_._3_._peg_._512.
- ATP + L-Glutamate + L-Cysteine => ADP + Phosphate + H+ + gamma-Glutamylcysteine in the cytosol. L-Glutamate:L-cysteine gamma-ligase (ADP-forming) (EC 6.3.2.2), encoded by 1302286_._3_._peg_._2169.
- L-Glutamate + Cys-Gly => H2O + GSH in the cytosol. glutathione gamma-glutamylaminopeptidase (EC 2.3.2.2, 3.4.19.13), no gene assigned.
- H2O2 + 2 GSH => 2 H2O + Oxidized glutathione in the cytosol. Glutathione:hydrogen-peroxide oxidoreductase (EC 1.11.1.9), encoded by 1302286_._3_._peg_._2070 or 1302286_._3_._peg_._2070.
- 2 GSH + H2S2O3 <=> H+ + Sulfite + Oxidized glutathione + H2S in the cytosol. Thiosulfate:thiol sulfurtransferase (EC 2.8.1.3), encoded by 1302286_._3_._peg_._81.

Genes: 1302286_._3_._peg_._2169, 1302286_._3_._peg_._2161, 1302286_._3_._peg_._687, 1302286_._3_._peg_._512, 1302286_._3_._peg_._2070, 1302286_._3_._peg_._81

Subsystem: Glutathione metabolism